beta-Alanine Metabolism (SMP0426771)

Organism: Dyadobacter fermentans DSM 18053
Category: Metabolite Pathway / Metabolic
Propagated by homology from SMP0000915

Summary:
Beta-Alanine metabolism starts as a product of aspartate metabolism. Aspartate is decarboxylated by aspartate 1-decarboxylase, releasing carbon dioxide and beta-alanine. Beta-Alanine is then metabolized through a pantothenate synthease resulting in pantothenic acid. Pantothenic acid then undergoes phosphorylation through an ATP-driven pantothenate kinase, resulting in D-4-phosphopantothenate. Pantothenate, vitamin B5, is a precursor for synthesis of 4'-phosphopantetheine moiety of coenzyme A and acyl carrier protein. Plants and microorganisms can synthesize pantothenate de novo, but animals must obtain it from diet. Enzymes of beta-alanine metabolism are targets for anti-microbial drugs.